Primary bile acid biosynthesis in Lacticaseibacillus casei
Subsystem of Lactobacillus casei Lc-10 (Tjmoutinho/Lactobacillus), a genome-scale metabolic model of Lacticaseibacillus casei. It holds 6 reactions and 3 genes.
The model file names no subsystems; reactions are grouped by the subsystem or pathway that their identifiers have in BiGG, VMH, KEGG or MetaCyc, so a group may be only a fragment of its pathway.

reaction | equation | compartment | EC | gene rule | PMID
chenodeoxycholoyltaurine amidohydrolase | H2O + Taurochenodeoxycholate <-> Taurine + Chenodiol | cytosol | 3.5.1.24, 3.5.1.74 | 1051655_._5_._peg_._1072 or 1051655_._5_._peg_._420 | -
Taurocholate amidohydrolase | H2O + Taurocholate <-> Taurine + Cholate | cytosol | 3.5.1.24 | 1051655_._5_._peg_._1072 or 1051655_._5_._peg_._420 | -
Glycocholate amidohydrolase | H2O + Glycocholate <-> Glycine + Cholate | cytosol | 3.5.1.24 | 1051655_._5_._peg_._1072 or 1051655_._5_._peg_._420 | -
Glycochenodeoxycholate amidohydrolase | H2O + Glycochenodeoxycholate <-> Glycine + Chenodiol | cytosol | 3.5.1.24 | 1051655_._5_._peg_._1072 or 1051655_._5_._peg_._420 | -
3alpha,7alpha,12alpha-trihydroxy-5beta-cholanoyl-CoA:propanoyl-CoA C-acyltransferase | Propionyl-CoA + Choloyl-CoA <-> CoA + 3alpha,7alpha,12alpha-Trihydroxy-5beta-24-oxocholestanoyl-CoA | cytosol | 2.3.1.176 | 1051655_._5_._peg_._2801 | -
Propanoyl-CoA:acetyl-CoA C-acyltransferase | Propionyl-CoA + Chenodeoxycholoyl-CoA <-> CoA + 3alpha,7alpha-Dihydroxy-5beta-24-oxocholestanoyl-CoA | cytosol | 2.3.1.176 | 1051655_._5_._peg_._2801 | -